COA SYNTHESIS in Coprococcus comes ATCC 27758
Subsystem of MegaModel for ASV00071;seqs=462564;samples=479 from 1 members (ModelSEED/MicrobiomeNotebooks), a genome-scale metabolic model of Coprococcus comes ATCC 27758. It holds 3 reactions and 3 genes.
The model file names no subsystems; reactions are grouped by the subsystem or pathway that their identifiers have in BiGG, VMH, KEGG or MetaCyc, so a group may be only a fragment of its pathway.

1. ATP:Pantothenate 4-Phosphotransferase, EC 2.7.1.33
   pantetheine + ATP <=> ADP + proton + Pantetheine 4-phosphate  (cytosol)
   Genes: 470146.3.1358_9.peg

2. Phosphopantetheine Adenylyltransferase (Ec 2.7.7.3)
   ATP + proton + Pantetheine 4-phosphate => Dephospho-CoA + Diphosphate  (cytosol)
   Genes: 470146.3.985_15.peg

3. (R)-4-Phosphopantothenate:L-Cysteine Ligase Ec:6.3.2.5
   D-4-Phosphopantothenate + CTP + L-cysteine => N-((R)-4-Phosphopantothenoyl)-L-cysteine + CMP + proton + Diphosphate  (cytosol)
   Genes: 470146.3.1356.peg

Genes: 470146.3.985_15.peg, 470146.3.1358_9.peg, 470146.3.1356.peg